One subsystem of Gut microbiome atlas model msp_0092, a genome-scale metabolic model of Sutterella wadsworthensis 1 (metagenomic species pangenome msp_0092): 10 reactions.
The model file names no subsystems; reactions are grouped by the subsystem or pathway that their identifiers have in BiGG, VMH, KEGG or MetaCyc, so a group may be only a fragment of its pathway.

1. GTP 7,8-8,9-dihydrolase (pyrophosphate-forming), EC 3.5.4.25
   3 H2O + GTP => PPi + Formate + H+ + 2,5-Diamino-6-(5'-phosphoribosylamino)-4-pyrimidineone  (cytosol)

2. 2,5-Diamino-6-hydroxy-4-(5-phosphoribosylamino)-pyrimidine, EC 3.5.4.26
   H2O + H+ + 2,5-Diamino-6-(5'-phosphoribosylamino)-4-pyrimidineone => NH3 + 5-Amino-6--5-phosphoribosylaminouracil  (cytosol)

3. 5-amino-6-(5-phosphoribitylamino)uracil:NADP+ 1'-oxidoreductase, EC 1.1.1.193
   NADPH + H+ + 5-Amino-6--5-phosphoribosylaminouracil => NADP + 5-Amino-6--5-phosphoribitylaminouracil  (cytosol)

4. pyrimidine phosphatase, EC 3.1.3.-
   H2O + 5-Amino-6--5-phosphoribitylaminouracil => Phosphate + H+ + 4--1-D-Ribitylamino-5-aminouracil  (cytosol)

5. 6,7-Dimethyl-8-(1-D-ribityl)lumazine:6,7-dimethyl-8-(1-D-ribityl), EC 2.5.1.9
   4--1-D-Ribitylamino-5-aminouracil + 3-4-dihydroxy-2-butanone4-phosphate <=> 2 H2O + Phosphate + H+ + 6-7-Dimethyl-8--1-D-ribityllumazine  (cytosol)

6. 6,7-Dimethyl-8-(1-D-ribityl)lumazine:6,7-dimethyl-8-(1-D-ribityl), EC 2.5.1.9
   2 6-7-Dimethyl-8--1-D-ribityllumazine => Riboflavin + 4--1-D-Ribitylamino-5-aminouracil  (cytosol)

7. ATP:riboflavin 5'-phosphotransferase, EC 2.7.1.26
   ATP + Riboflavin => ADP + FMN  (cytosol)

8. ATP:FMN adenylyltransferase, EC 2.7.7.2
   ATP + FMN => PPi + FAD  (cytosol)

9. Riboflavin-5-phosphate phosphohydrolase (acid optimum), EC 3.1.3.2
   H2O + FMN => Phosphate + H+ + Riboflavin  (cytosol)

10. 3,4-Dihydroxy-2-butanone 4-phosphate synthase, EC 4.1.99.12
   D-Ribulose5-phosphate => Formate + H+ + 3-4-dihydroxy-2-butanone4-phosphate  (cytosol)

Subsystem: Riboflavin metabolism